SRR9220259.asm1 (Gibbons-Lab/2021_microbiome_course_data): Transport, Inner Membrane (part 2 of 3)
Organism: an organism or community that the file does not name
405 reactions and 330 genes.
The model file names no subsystems; reactions are grouped by the subsystem or pathway that their identifiers have in BiGG, VMH, KEGG or MetaCyc, so a group may be only a fragment of its pathway.

148. D-galactose transport in via proton symport (periplasm) (GALt2pp)
   D-Galactose [periplasm] + H+ [periplasm] => D-Galactose [cytosol] + H+ [cytosol]
   Genes: k141_14_30
   Rhea 29019, 29020; MetaNetX MNXR100026

149. D-Glucosamine 6-phosphate transport via phosphate antiport (periplasm) (GAM6Pt6_2pp)
   D-Glucosamine 6-phosphate [periplasm] + 2 Phosphate [cytosol] => D-Glucosamine 6-phosphate [cytosol] + 2 Phosphate [periplasm]
   Genes: k141_238_22
   MetaNetX MNXR100032

150. D-gluconate transport via proton symport, reversible (periplasm) (GLCNt2rpp)
   D-Gluconate [periplasm] + H+ [periplasm] => D-Gluconate [cytosol] + H+ [cytosol]
   Genes: k141_124_73 or k141_124_96 or k141_198_11
   Rhea 28831, 28832; MetaNetX MNXR100209

151. D-glucarate transport via proton symport, reversible (periplasm) (GLCRt2rpp)
   D-Glucarate [periplasm] + H+ [periplasm] => D-Glucarate [cytosol] + H+ [cytosol]
   Genes: k141_220_87 or k141_31_8 or k141_80_29 or k141_96_61
   MetaNetX MNXR100221

152. D-glucuronate transport via proton symport, reversible (periplasm) (GLCURt2rpp)
   D-Glucuronate [periplasm] + H+ [periplasm] => D-Glucuronate [cytosol] + H+ [cytosol]
   Genes: k141_189_5 or k141_7_11 or (k141_14_15 and k141_14_17)
   Rhea 28955, 28956; MetaNetX MNXR100234

153. D-glucose transport via ABC system (periplasm) (GLCabcpp), EC 3.6.3.17
   ATP [cytosol] + D-Glucose [periplasm] + H2O [cytosol] => ADP [cytosol] + D-Glucose [cytosol] + H+ [cytosol] + Phosphate [cytosol]
   Genes: (k141_124_108 and k141_124_109) or (k141_182_15 and k141_182_16 and k141_182_17)
   MetaNetX MNXR100236

154. D-glucose transport in via proton symport (periplasm) (GLCt2pp)
   D-Glucose [periplasm] + H+ [periplasm] => D-Glucose [cytosol] + H+ [cytosol]
   Genes: k141_14_30 or k141_216_40
   MetaNetX MNXR100238

155. L-glutamine transport via ABC system (periplasm) (GLNabcpp), EC 3.6.3.21
   ATP [cytosol] + L-Glutamine [periplasm] + H2O [cytosol] => ADP [cytosol] + L-Glutamine [cytosol] + H+ [cytosol] + Phosphate [cytosol]
   Genes: (k141_202_14 and k141_242_1) or (k141_190_71 and k141_190_72 and k141_190_73)
   Rhea 29895, 29896; MetaNetX MNXR100258

156. L-glutamate transport via ABC system (periplasm) (GLUabcpp), EC 3.6.3.21
   ATP [cytosol] + L-Glutamate [periplasm] + H2O [cytosol] => ADP [cytosol] + L-Glutamate [cytosol] + H+ [cytosol] + Phosphate [cytosol]
   Genes: (k141_219_16 and k141_219_17 and k141_219_18 and k141_219_19) or (k141_242_1 and k141_242_2 and k141_242_3 and k141_242_4)
   Rhea 29035, 29036; MetaNetX MNXR100299

157. 4-aminobutyrate/glutamate antiport (periplasm) (GLUABUTt7pp)
   4-Aminobutanoate [cytosol] + L-Glutamate [periplasm] <=> 4-Aminobutanoate [periplasm] + L-Glutamate [cytosol]
   Genes: k141_42_2
   Rhea 28919, 28920; MetaNetX MNXR100276

158. 4-aminobutyrate transport in via proton symport (periplasm) (ABUTt2pp)
   4-Aminobutanoate [periplasm] + H+ [periplasm] => 4-Aminobutanoate [cytosol] + H+ [cytosol]
   Genes: k141_43_6
   Rhea 28915, 28916; MetaNetX MNXR94994

159. L-glutamate transport via proton symport, reversible (periplasm) (GLUt2rpp)
   L-Glutamate [periplasm] + H+ [periplasm] => L-Glutamate [cytosol] + H+ [cytosol]
   Genes: k141_14_15 or k141_35_127
   MetaNetX MNXR100300

160. Na+/glutamate symport (periplasm) (GLUt4pp)
   L-Glutamate [periplasm] + Sodium [periplasm] => L-Glutamate [cytosol] + Sodium [cytosol]
   Genes: k141_14_15 or k141_256_12
   Rhea 29031, 29032; MetaNetX MNXR100285

161. Glyceraldehyde facilitated diffusion (periplasm) (GLYALDtpp)
   D-Glyceraldehyde [periplasm] <=> D-Glyceraldehyde [cytosol]
   Genes: k141_7_29
   MetaNetX MNXR100311

162. Glycine betaine transport via ABC system (periplasm) (GLYBabcpp)
   ATP [cytosol] + Glycine betaine [periplasm] + H2O [cytosol] => ADP [cytosol] + Glycine betaine [cytosol] + H+ [cytosol] + Phosphate [cytosol]
   Genes: (k141_43_22 and k141_43_23) or (k141_63_13 and k141_63_14) or (k141_43_22 and k141_43_23 and k141_43_24) or (k141_63_13 and k141_63_14 and k141_63_15) or (k141_63_13 and k141_63_14 and k141_63_15 and k141_63_16)
   Rhea 32783, 32784; MetaNetX MNXR100314

163. Glycine betaine transport via proton symport (periplasm) (GLYBt2pp)
   Glycine betaine [periplasm] + H+ [periplasm] => Glycine betaine [cytosol] + H+ [cytosol]
   Genes: k141_35_90 or k141_41_108
   MetaNetX MNXR100315

164. Betaine transport  sodium symport (GLYBti4pp)
   Glycine betaine [periplasm] + Sodium [periplasm] => Glycine betaine [cytosol] + Sodium [cytosol]
   Genes: k141_255_71 or k141_41_108

165. Sn-Glycerol 2-phosphate transport via ABC system (periplasm) (GLYC2Pabcpp)
   ATP [cytosol] + Glycerol 2-phosphate [periplasm] + H2O [cytosol] => ADP [cytosol] + Glycerol 2-phosphate [cytosol] + H+ [cytosol] + Phosphate [cytosol]
   Genes: k141_124_108 and k141_124_109 and k141_124_110 and k141_124_111
   Rhea 34759, 34760; MetaNetX MNXR100318

166. Sn-Glycerol 3-phosphate transport via ABC system (periplasm) (GLYC3Pabcpp), EC 3.6.3.20
   ATP [cytosol] + Glycerol 3-phosphate [periplasm] + H2O [cytosol] => ADP [cytosol] + Glycerol 3-phosphate [cytosol] + H+ [cytosol] + Phosphate [cytosol]
   Genes: k141_124_108 and k141_124_109 and k141_124_110 and k141_124_111
   Rhea 21668, 21669; MetaNetX MNXR100320

167. Glycerol-3-phosphate : phosphate antiporter (periplasm) (GLYC3Pt6pp)
   Glycerol 3-phosphate [periplasm] + Phosphate [cytosol] => Glycerol 3-phosphate [cytosol] + Phosphate [periplasm]
   Genes: k141_96_54
   Rhea 29015, 29016; MetaNetX MNXR100321

168. D-glycerate transport via proton symport, reversible (periplasm) (GLYCAt2rpp)
   (R)-Glycerate [periplasm] + H+ [periplasm] => (R)-Glycerate [cytosol] + H+ [cytosol]
   Genes: k141_220_87 or k141_80_29
   MetaNetX MNXR100322

169. Glycolate transport via proton symport, reversible (periplasm) (GLYCLTt2rpp)
   Glycolate [periplasm] + H+ [periplasm] => Glycolate [cytosol] + H+ [cytosol]
   Genes: k141_256_60 or k141_45_41
   Rhea 29411, 29412; MetaNetX MNXR100334

170. Glycolate transport via sodium symport (periplasm) (GLYCLTt4pp)
   Glycolate [periplasm] + Sodium [periplasm] => Glycolate [cytosol] + Sodium [cytosol]
   Genes: k141_35_137
   MetaNetX MNXR100335

171. Glycerol transport via channel (periplasm) (GLYCtpp)
   Glycerol [cytosol] <=> Glycerol [periplasm]
   Genes: k141_7_29 (can also be spontaneous)
   Rhea 29675, 29676; MetaNetX MNXR100343

172. Guanine transport in via proton symport (periplasm) (GUAt2pp)
   Guanine [periplasm] + H+ [periplasm] => Guanine [cytosol] + H+ [cytosol]
   Genes: k141_213_33 or k141_256_11
   MetaNetX MNXR100466

173. Guanine transport via diffusion (periplasm) (GUAtpp)
   Guanine [periplasm] <=> Guanine [cytosol]
   Genes: k141_256_11 or k141_57_1
   MetaNetX MNXR100465

174. H2O transport via diffusion (periplasm) (H2Otpp)
   H2O [periplasm] <=> H2O [cytosol]
   Genes: k141_228_26 (can also be spontaneous)
   Rhea 29667, 29668; MetaNetX MNXR98641

175. Hydrogen transport diffusion (periplasm) (H2tpp)
   Hydrogen [periplasm] <=> Hydrogen [cytosol]
   Genes: (k141_195_153 and k141_96_96) (can also be spontaneous)
   MetaNetX MNXR100495

176. S 3 Hydroxyacetylthio acid transport diffusion C40   periplasm (HAT40tpp)
   3 Hydroxy 4 acetylthiobutanoic acid [periplasm] <=> 3 Hydroxy 4 acetylthiobutanoic acid [cytosol]

177. 3-hydroxycinnamic acid transport via proton symport, reversible (periplasm) (HCINNMt2rpp)
   3-hydroxycinnamic acid [periplasm] + H+ [periplasm] => 3-hydroxycinnamic acid [cytosol] + H+ [cytosol]
   Genes: k141_197_12
   MetaNetX MNXR100570

178. Hexanoate transport via proton symport, reversible (periplasm) (HEXt2rpp)
   H+ [periplasm] + Hexanoate (n-C6:0) [periplasm] => H+ [cytosol] + Hexanoate (n-C6:0) [cytosol]
   Genes: k141_96_33
   MetaNetX MNXR100622

179. L-histidine transport via ABC system (periplasm) (HISabcpp), EC 3.6.3.21
   ATP [cytosol] + H2O [cytosol] + L-Histidine [periplasm] => ADP [cytosol] + H+ [cytosol] + L-Histidine [cytosol] + Phosphate [cytosol]
   Genes: (k141_124_113 and k141_124_114 and k141_124_115) or (k141_242_1 and k141_242_2 and k141_242_3 and k141_242_4) or (k141_96_121 and k141_96_122 and k141_96_123 and k141_96_124)
   Rhea 29891, 29892; MetaNetX MNXR100644

180. L-histidine reversible transport via proton symport (periplasm) (HISt2rpp)
   H+ [periplasm] + L-Histidine [periplasm] => H+ [cytosol] + L-Histidine [cytosol]
   Genes: k141_124_132 or k141_255_2
   Rhea 37047, 37048; MetaNetX MNXR100645

181. L-homoserineserine efflux via proton symport (HOMt2pp)
   H+ [periplasm] + L-Homoserine [cytosol] => H+ [cytosol] + L-Homoserine [periplasm]
   Genes: k141_190_69 or k141_78_56
   Rhea 29003, 29004; MetaNetX MNXR100676

182. 3-(3-hydroxyphenyl)propionate transport via proton symport, reversible (periplasm) (HPPPNt2rpp)
   3-(3-hydroxy-phenyl)propionate [periplasm] + H+ [periplasm] => 3-(3-hydroxy-phenyl)propionate [cytosol] + H+ [cytosol]
   Genes: k141_197_12
   Rhea 28907, 28908; MetaNetX MNXR100696

183. Hypoxanthine transport in via proton symport (periplasm) (HXANt2pp)
   H+ [periplasm] + Hypoxanthine [periplasm] => H+ [cytosol] + Hypoxanthine [cytosol]
   Genes: k141_213_33
   MetaNetX MNXR100748

184. Hypoxanthine transport (periplasm) (HYXNtpp)
   Hypoxanthine [periplasm] <=> Hypoxanthine [cytosol]
   Genes: k141_57_1
   MetaNetX MNXR100749

185. Citrate transport via sodium symport  periplasm (ICITt4pp)
   Isocitrate [periplasm] + Sodium [periplasm] => Isocitrate [cytosol] + Sodium [cytosol]
   Genes: k141_78_73

186. Isocitrate transport in via proton symport (ICITt_kt)
   H+ [periplasm] + Isocitrate [periplasm] => H+ [cytosol] + Isocitrate [cytosol]
   Genes: k141_13_24
   MetaNetX MNXR100787

187. Isocitrate transport periplasm (ICITtupp)
   Isocitrate [periplasm] => Isocitrate [cytosol]
   Genes: k141_78_73
   MetaNetX MNXR100788

188. L-idonate transport via proton symport, reversible (periplasm) (IDONt2rpp), EC 3.6.3
   H+ [periplasm] + L-Idonate [periplasm] => H+ [cytosol] + L-Idonate [cytosol]
   Genes: k141_124_73
   Rhea 29571, 29572; MetaNetX MNXR100803

189. Indole transport via proton symport, irreversible (periplasm) (INDOLEt2pp)
   H+ [periplasm] + Indole [periplasm] => H+ [cytosol] + Indole [cytosol]
   Genes: k141_205_17 or (k141_104_19 and k141_205_17) or (k141_111_2 and k141_205_18) or (k141_111_2 and k141_52_41) or (k141_111_1 and k141_111_2 and k141_52_41)
   Rhea 29227, 29228; MetaNetX MNXR100835

190. Indole transport via proton symport, reversible (periplasm) (INDOLEt2rpp)
   H+ [periplasm] + Indole [periplasm] => H+ [cytosol] + Indole [cytosol]
   Genes: k141_69_60
   Rhea 29227, 29228; MetaNetX MNXR100835

191. Na+/myo-inositol symporter (periplasm) (INOSTt4pp)
   Myo-Inositol [periplasm] + Sodium [periplasm] => Myo-Inositol [cytosol] + Sodium [cytosol]
   Genes: k141_238_6
   MetaNetX MNXR100840

192. Isethionate transport via ABC system (periplasm) (ISETACabcpp)
   ATP [cytosol] + H2O [cytosol] + Isethionic acid [periplasm] => ADP [cytosol] + H+ [cytosol] + Isethionic acid [cytosol] + Phosphate [cytosol]
   Genes: k141_16_28 or k141_197_21 or (k141_16_25 and k141_16_28) or (k141_16_26 and k141_197_21) or (k141_16_25 and k141_16_26 and k141_16_28) or (k141_197_20 and k141_197_21 and k141_197_22)
   MetaNetX MNXR100880

193. L-alanyl-D-glutamate transport in via proton symport (periplasm) (LALADGLUtpp)
   L-alanine-D-glutamate [periplasm] + H+ [periplasm] => L-alanine-D-glutamate [cytosol] + H+ [cytosol]
   Genes: k141_124_161 or k141_204_62 or k141_219_54 or k141_35_70
   Rhea 35123, 35124; MetaNetX MNXR101004

194. L-alanyl-L-glutamate transport in via proton symport (periplasm) (LALALGLUtpp)
   L-alanine-L-glutamate [periplasm] + H+ [periplasm] => L-alanine-L-glutamate [cytosol] + H+ [cytosol]
   Genes: k141_124_161 or k141_204_62 or k141_219_54 or k141_35_70
   Rhea 35131, 35132; MetaNetX MNXR101006

195. Lipoate transport via proton symport (periplasm) (LIPOt2pp)
   H+ [periplasm] + Lipoate [periplasm] => H+ [cytosol] + Lipoate [cytosol]
   MetaNetX MNXR101091

196. L-Lyxose transport via proton symport (periplasm) (LYXt2pp)
   H+ [periplasm] + L-Lyxose [periplasm] => H+ [cytosol] + L-Lyxose [cytosol]
   Genes: k141_7_8
   MetaNetX MNXR101271

197. L-lactate reversible transport via proton symport (periplasm) (L_LACt2rpp)
   H+ [periplasm] + L-Lactate [periplasm] => H+ [cytosol] + L-Lactate [cytosol]
   Genes: k141_256_60 or k141_45_41
   Rhea 29415, 29416; MetaNetX MNXR101277

198. D-Malate transport via proton symport (2 H) (periplasm) (MALDt2_2pp)
   2 H+ [periplasm] + D-Malate [periplasm] => 2 H+ [cytosol] + D-Malate [cytosol]
   Genes: k141_257_8
   Rhea 28715, 28716; MetaNetX MNXR101340

199. Maltohexaose transport via ABC system (periplasm) (MALTHXabcpp)
   ATP [cytosol] + H2O [cytosol] + Maltohexaose [periplasm] => ADP [cytosol] + H+ [cytosol] + Maltohexaose [cytosol] + Phosphate [cytosol]
   Genes: k141_209_10 and k141_209_11 and k141_209_8 and k141_209_9
   MetaNetX MNXR101353

200. Maltopentaose transport via ABC system (periplasm) (MALTPTabcpp)
   ATP [cytosol] + H2O [cytosol] + Maltopentaose [periplasm] => ADP [cytosol] + H+ [cytosol] + Maltopentaose [cytosol] + Phosphate [cytosol]
   Genes: k141_209_10 and k141_209_11 and k141_209_8 and k141_209_9
   MetaNetX MNXR101355

201. Maltotriose transport via ABC system (periplasm) (MALTTRabcpp), EC 3.6.3
   ATP [cytosol] + H2O [cytosol] + Maltotriose [periplasm] => ADP [cytosol] + H+ [cytosol] + Maltotriose [cytosol] + Phosphate [cytosol]
   Genes: k141_209_10 and k141_209_11 and k141_209_8 and k141_209_9
   MetaNetX MNXR101358

202. Maltotetraose transport via ABC system (periplasm) (MALTTTRabcpp), EC 3.6.3
   ATP [cytosol] + H2O [cytosol] + Maltotetraose [periplasm] => ADP [cytosol] + H+ [cytosol] + Maltotetraose [cytosol] + Phosphate [cytosol]
   Genes: k141_209_10 and k141_209_11 and k141_209_8 and k141_209_9
   MetaNetX MNXR101360

203. Maltose transport via ABC system (periplasm) (MALTabcpp), EC 3.6.3.19
   ATP [cytosol] + H2O [cytosol] + Maltose [periplasm] => ADP [cytosol] + H+ [cytosol] + Maltose [cytosol] + Phosphate [cytosol]
   Genes: k141_209_10 and k141_209_11 and k141_209_8 and k141_209_9
   Rhea 22132, 22133; MetaNetX MNXR101362

204. Malate transport via proton symport (2 H) (periplasm) (MALt2_2pp)
   2 H+ [periplasm] + L-Malate [periplasm] => 2 H+ [cytosol] + L-Malate [cytosol]
   Genes: k141_257_8
   Rhea 29339, 29340; MetaNetX MNXR101370

205. Malate transport via proton symport (3 H) (periplasm) (MALt2_3pp)
   3 H+ [periplasm] + L-Malate [periplasm] => 3 H+ [cytosol] + L-Malate [cytosol]
   Genes: k141_35_63 or k141_35_78
   MetaNetX MNXR101371

206. Mannose-6-phosphate transport via phosphate antiport (periplasm) (MAN6Pt6_2pp)
   D-Mannose 6-phosphate [periplasm] + 2 Phosphate [cytosol] => D-Mannose 6-phosphate [cytosol] + 2 Phosphate [periplasm]
   Genes: k141_238_22
   MetaNetX MNXR101384

207. Methanol reversible transport via diffusion (periplasm) (MEOHtrpp)
   Methanol [periplasm] <=> Methanol [cytosol]
   Genes: none (spontaneous)
   Rhea 34871, 34872; MetaNetX MNXR101464

208. D-methionine transport via ABC system (periplasm) (METDabcpp)
   ATP [cytosol] + H2O [cytosol] + D-Methionine [periplasm] => ADP [cytosol] + H+ [cytosol] + D-Methionine [cytosol] + Phosphate [cytosol]
   Genes: (k141_95_14 and k141_95_15) or (k141_95_13 and k141_95_14 and k141_95_15)
   Rhea 29767, 29768; MetaNetX MNXR101472

209. 1-O-methyl-Beta-D-glucuronate transport via proton symport (periplasm) (METGLCURt2pp)
   H+ [periplasm] + 1-O-methyl-Beta-D-glucuronate [periplasm] => H+ [cytosol] + 1-O-methyl-Beta-D-glucuronate [cytosol]
   Genes: k141_204_82

210. L-methionine S-oxide transport via ABC system (periplasm) (METSOX1abcpp)
   ATP [cytosol] + H2O [cytosol] + L-Methionine Sulfoxide [periplasm] => ADP [cytosol] + H+ [cytosol] + L-Methionine Sulfoxide [cytosol] + Phosphate [cytosol]
   MetaNetX MNXR101482

211. L-methionine R-oxide transport via ABC system (periplasm) (METSOX2abcpp)
   ATP [cytosol] + H2O [cytosol] + L-methionine-R-sulfoxide [periplasm] => ADP [cytosol] + H+ [cytosol] + L-methionine-R-sulfoxide [cytosol] + Phosphate [cytosol]
   MetaNetX MNXR138592

212. Magnesium transport in via proton symport (periplasm) (MGt2pp)
   H+ [periplasm] + Magnesium [periplasm] => H+ [cytosol] + Magnesium [cytosol]
   Genes: k141_78_50
   MetaNetX MNXR101553

213. S-methylmethionine permease (periplasm) (MMETt2pp)
   H+ [periplasm] + S-Methyl-L-methionine [periplasm] => H+ [cytosol] + S-Methyl-L-methionine [cytosol]
   Genes: k141_182_24
   MetaNetX MNXR101658

214. Methanesulfonate transport via ABC system (periplasm) (MSO3abcpp)
   ATP [cytosol] + H2O [cytosol] + Methanesulfonate [periplasm] => ADP [cytosol] + H+ [cytosol] + Methanesulfonate [cytosol] + Phosphate [cytosol]
   Genes: k141_16_28 or k141_197_21 or (k141_16_25 and k141_16_28) or (k141_16_26 and k141_197_21) or (k141_16_25 and k141_16_26 and k141_16_28) or (k141_197_20 and k141_197_21 and k141_197_22)
   MetaNetX MNXR101741

215. Passive diffusion (M_XYLtpp)
   M-Xylene [periplasm] <=> M-Xylene [cytosol]
   MetaNetX MNXR101794

216. Nicotinic acid transport via proton symport  periplasm (NACt1pp)
   H+ [periplasm] + Nicotinate [periplasm] => H+ [cytosol] + Nicotinate [cytosol]
   Genes: k141_96_61
   MetaNetX MNXR101858

217. Ammonia transport out via proton antiport (NH4t3pp)
   H+ [periplasm] + Ammonium [cytosol] => H+ [cytosol] + Ammonium [periplasm]
   Genes: k141_21_25

218. NMN permease (periplasm) (NMNPtpp)
   NMN [periplasm] => NMN [cytosol]
   Genes: k141_190_131
   Rhea 28482, 28483; MetaNetX MNXR101972

219. Nitrate transport via ABC system (periplasm) (NO3abcpp), EC 3.6.3.26
   ATP [cytosol] + H2O [cytosol] + Nitrate [periplasm] => ADP [cytosol] + H+ [cytosol] + Nitrate [cytosol] + Phosphate [cytosol]
   Genes: k141_16_25 or (k141_16_26 and k141_197_21) or (k141_197_21 and k141_197_22)
   Rhea 13181, 13182; MetaNetX MNXR101991

220. Nitrate transport in via proton symport (periplasm) (NO3t2pp)
   H+ [periplasm] + Nitrate [periplasm] => H+ [cytosol] + Nitrate [cytosol]
   Genes: k141_86_5
   MetaNetX MNXR101993

221. Oxaloacetate transport via proton symport 2 H  periplasm (OAAt2_2pp)
   2 H+ [periplasm] + Oxaloacetate [periplasm] => 2 H+ [cytosol] + Oxaloacetate [cytosol]
   Genes: k141_257_8
   MetaNetX MNXR102101

222. Orotate transport via proton symport (2 H) (periplasm) (OROTt2_2pp)
   2 H+ [periplasm] + Orotate [periplasm] => 2 H+ [cytosol] + Orotate [cytosol]
   Genes: k141_257_8
   Rhea 29347, 29348; MetaNetX MNXR102229

223. Phosphatidate transport via ABC system (n-C12:0, periplasm) (PA120abcpp)
   ATP [cytosol] + H2O [cytosol] + 1,2-didodecanoyl-sn-glycerol 3-phosphate [cytosol] => ADP [cytosol] + H+ [cytosol] + 1,2-didodecanoyl-sn-glycerol 3-phosphate [periplasm] + Phosphate [cytosol]
   Genes: k141_16_6
   MetaNetX MNXR102304

224. Phosphatidate transport via ABC system (n-C14:0, periplasm) (PA140abcpp)
   ATP [cytosol] + H2O [cytosol] + 1,2-ditetradecanoyl-sn-glycerol 3-phosphate [cytosol] => ADP [cytosol] + H+ [cytosol] + 1,2-ditetradecanoyl-sn-glycerol 3-phosphate [periplasm] + Phosphate [cytosol]
   Genes: k141_16_6
   MetaNetX MNXR102305

225. Phosphatidate transport via ABC system (n-C14:1, periplasm) (PA141abcpp)
   ATP [cytosol] + H2O [cytosol] + 1,2-ditetradec-7-enoyl-sn-glycerol 3-phosphate [cytosol] => ADP [cytosol] + H+ [cytosol] + 1,2-ditetradec-7-enoyl-sn-glycerol 3-phosphate [periplasm] + Phosphate [cytosol]
   Genes: k141_16_6
   MetaNetX MNXR102306

226. Phosphatidate transport via ABC system (n-C16:0, periplasm) (PA160abcpp)
   ATP [cytosol] + H2O [cytosol] + 1,2-dihexadecanoyl-sn-glycerol 3-phosphate [cytosol] => ADP [cytosol] + H+ [cytosol] + 1,2-dihexadecanoyl-sn-glycerol 3-phosphate [periplasm] + Phosphate [cytosol]
   Genes: k141_16_6
   MetaNetX MNXR102307

227. Phosphatidate transport via ABC system (n-C16:1, periplasm) (PA161abcpp)
   ATP [cytosol] + H2O [cytosol] + 1,2-dihexadec-9-enoyl-sn-glycerol 3-phosphate [cytosol] => ADP [cytosol] + H+ [cytosol] + 1,2-dihexadec-9-enoyl-sn-glycerol 3-phosphate [periplasm] + Phosphate [cytosol]
   Genes: k141_16_6
   MetaNetX MNXR102308

228. Phosphatidate transport via ABC system (n-C18:0, periplasm) (PA180abcpp)
   ATP [cytosol] + H2O [cytosol] + 1,2-dioctadecanoyl-sn-glycerol 3-phosphate [cytosol] => ADP [cytosol] + H+ [cytosol] + 1,2-dioctadecanoyl-sn-glycerol 3-phosphate [periplasm] + Phosphate [cytosol]
   Genes: k141_16_6
   MetaNetX MNXR102309

229. Phosphatidate transport via ABC system (n-C18:1, periplasm) (PA181abcpp)
   ATP [cytosol] + H2O [cytosol] + 1,2-dioctadec-11-enoyl-sn-glycerol 3-phosphate [cytosol] => ADP [cytosol] + H+ [cytosol] + 1,2-dioctadec-11-enoyl-sn-glycerol 3-phosphate [periplasm] + Phosphate [cytosol]
   Genes: k141_16_6
   MetaNetX MNXR102310

230. Phenylacetic acid transport via sodium symport MSF (PACt3)
   Sodium [periplasm] + Phenylacetic acid [periplasm] <=> Sodium [cytosol] + Phenylacetic acid [cytosol]
   Genes: k141_35_137
   MetaNetX MNXR102322

231. Phosphatidylethanolamine transport via ABC system (n-C12:0, periplasm) (PE120abcpp)
   ATP [cytosol] + H2O [cytosol] + Phosphatidylethanolamine (didodecanoyl, n-C12:0) [cytosol] => ADP [cytosol] + H+ [cytosol] + Phosphatidylethanolamine (didodecanoyl, n-C12:0) [periplasm] + Phosphate [cytosol]
   Genes: k141_16_6
   MetaNetX MNXR102441

232. Phosphatidylethanolamine transport via ABC system (n-C14:0, periplasm) (PE140abcpp)
   ATP [cytosol] + H2O [cytosol] + Phosphatidylethanolamine (ditetradecanoyl, n-C14:0) [cytosol] => ADP [cytosol] + H+ [cytosol] + Phosphatidylethanolamine (ditetradecanoyl, n-C14:0) [periplasm] + Phosphate [cytosol]
   Genes: k141_16_6
   MetaNetX MNXR102442

233. Phosphatidylethanolamine transport via ABC system (n-C14:1, periplasm) (PE141abcpp)
   ATP [cytosol] + H2O [cytosol] + Phosphatidylethanolamine (ditetradec-7-enoyl, n-C14:1) [cytosol] => ADP [cytosol] + H+ [cytosol] + Phosphatidylethanolamine (ditetradec-7-enoyl, n-C14:1) [periplasm] + Phosphate [cytosol]
   Genes: k141_16_6
   MetaNetX MNXR102443

234. Phosphatidylethanolamine transport via ABC system (n-C16:0, periplasm) (PE160abcpp)
   ATP [cytosol] + H2O [cytosol] + Phosphatidylethanolamine (dihexadecanoyl, n-C16:0) [cytosol] => ADP [cytosol] + H+ [cytosol] + Phosphatidylethanolamine (dihexadecanoyl, n-C16:0) [periplasm] + Phosphate [cytosol]
   Genes: k141_16_6
   MetaNetX MNXR102444

235. Phosphatidylethanolamine transport via ABC system (n-C16:1, periplasm) (PE161abcpp)
   ATP [cytosol] + H2O [cytosol] + Phosphatidylethanolamine (dihexadec-9enoyl, n-C16:1) [cytosol] => ADP [cytosol] + H+ [cytosol] + Phosphatidylethanolamine (dihexadec-9enoyl, n-C16:1) [periplasm] + Phosphate [cytosol]
   Genes: k141_16_6
   MetaNetX MNXR102445

236. Phosphatidylethanolamine transport via ABC system (n-C18:0, periplasm) (PE180abcpp)
   ATP [cytosol] + H2O [cytosol] + Phosphatidylethanolamine (dioctadecanoyl, n-C18:0) [cytosol] => ADP [cytosol] + H+ [cytosol] + Phosphatidylethanolamine (dioctadecanoyl, n-C18:0) [periplasm] + Phosphate [cytosol]
   Genes: k141_16_6
   MetaNetX MNXR102450

237. Phosphatidylethanolamine transport via ABC system (n-C18:1, periplasm) (PE181abcpp)
   ATP [cytosol] + H2O [cytosol] + Phosphatidylethanolamine (dioctadec-11-enoyl, n-C18:1) [cytosol] => ADP [cytosol] + H+ [cytosol] + Phosphatidylethanolamine (dioctadec-11-enoyl, n-C18:1) [periplasm] + Phosphate [cytosol]
   Genes: k141_16_6
   MetaNetX MNXR102459

238. Phosphoenolpyruvate phosphate antiporter periplasm (PEPt6pp)
   Phosphoenolpyruvate [periplasm] + Phosphate [cytosol] => Phosphoenolpyruvate [cytosol] + Phosphate [periplasm]
   Genes: k141_96_54
   MetaNetX MNXR102490

239. N-Acetyl-D-glucosamine transport via PEP:Pyr PTS  (periplasm) (ACGAptspp)
   N-Acetyl-D-glucosamine [periplasm] + Phosphoenolpyruvate [cytosol] => N-Acetyl-D-glucosamine 6-phosphate [cytosol] + Pyruvate [cytosol]
   Genes: (k141_219_33 and k141_254_13) or (k141_195_43 and k141_254_13 and k141_254_15) or (k141_219_33 and k141_254_13 and k141_254_14) or (k141_195_43 and k141_254_13 and k141_254_14 and k141_254_15)
   MetaNetX MNXR95253

240. N-acetyl-D-mannosamine transport via PTS  (periplasm) (ACMANAptspp)
   N-Acetyl-D-mannosamine [periplasm] + Phosphoenolpyruvate [cytosol] => N-Acetyl-D-mannosamine 6-phosphate [cytosol] + Pyruvate [cytosol]
   Genes: (k141_254_13 and k141_41_124 and k141_41_125 and k141_41_126) or (k141_254_13 and k141_254_14 and k141_41_124 and k141_41_125 and k141_41_126)
   MetaNetX MNXR95275

241. N-acetylmuramate transport via PEP:Pyr PTS (periplasm) (ACMUMptspp)
   N-Acetylmuramate [periplasm] + Phosphoenolpyruvate [cytosol] => N-acetylmuramate 6-phosphate [cytosol] + Pyruvate [cytosol]
   Genes: (k141_254_13 and k141_254_14 and k141_254_15) or (k141_254_13 and k141_254_14 and k141_254_15 and k141_254_26)
   MetaNetX MNXR95278

242. Arbutin transport via PEP:Pyr PTS (periplasm) (ARBTptspp)
   Arbutin [periplasm] + Phosphoenolpyruvate [cytosol] => Arbutin 6-phosphate [cytosol] + Pyruvate [cytosol]
   Genes: (k141_254_13 and k141_254_14 and k141_43_55) or (k141_254_13 and k141_254_14 and k141_43_56)
   Rhea 34943, 34944; MetaNetX MNXR95932

243. L-ascorbate transport via PEP:Pyr PTS (periplasm) (ASCBptspp)
   L-Ascorbate [periplasm] + Phosphoenolpyruvate [cytosol] => L-ascorbate-6-phosphate [cytosol] + Pyruvate [cytosol]
   Genes: (k141_254_13 and k141_254_14 and k141_35_10 and k141_35_9) or (k141_254_13 and k141_254_14 and k141_35_10 and k141_35_11 and k141_35_9)
   MetaNetX MNXR138069

244. Cellobiose transport via PEPPyr PTS (CELBpts)
   Cellobiose [extracellular space] + Phosphoenolpyruvate [cytosol] => 6-Phospho-beta-D-glucosyl-(1,4)-D-glucose [cytosol] + Pyruvate [cytosol]
   Genes: k141_254_14 or (k141_254_14 and k141_41_45) or (k141_254_13 and k141_254_14 and k141_43_55) or (k141_254_14 and k141_41_44 and k141_41_46) or (k141_132_26 and k141_254_14 and k141_41_45 and k141_41_46) or (k141_132_28 and k141_254_14 and k141_41_44 and k141_41_45) or (k141_254_14 and k141_41_44 and k141_41_45 and k141_41_46) or (k141_254_13 and k141_254_14 and k141_41_44 and k141_41_45 and k141_41_46)
   MetaNetX MNXR96586

245. Chitobiose transport via PEP:Pyr PTS (periplasm) (CHTBSptspp)
   N,N'-diacetylchitobiose [periplasm] + Phosphoenolpyruvate [cytosol] => Diacetylchitobiose-6-phosphate [cytosol] + Pyruvate [cytosol]
   Genes: k141_254_14 or (k141_254_13 and k141_254_14 and k141_41_44 and k141_41_45 and k141_41_46)
   MetaNetX MNXR138170

246. Fructose transport via PEP:Pyr PTS (f6p generating) (periplasm) (FRUpts2pp)
   D-Fructose [periplasm] + Phosphoenolpyruvate [cytosol] => D-Fructose 6-phosphate [cytosol] + Pyruvate [cytosol]
   Genes: (k141_254_13 and k141_41_124 and k141_41_125 and k141_41_126) or (k141_254_13 and k141_254_14 and k141_41_124 and k141_41_125 and k141_41_126)
   MetaNetX MNXR99662

247. D-fructose transport via PEP:Pyr PTS (periplasm) (FRUptspp)
   D-Fructose [periplasm] + Phosphoenolpyruvate [cytosol] => D-Fructose 1-phosphate [cytosol] + Pyruvate [cytosol]
   Genes: (k141_122_23 and k141_254_14) or (k141_122_21 and k141_122_23 and k141_254_13) or (k141_122_21 and k141_122_23 and k141_254_13 and k141_254_14)
   MetaNetX MNXR99661

248. Galactitol transport via PEP:Pyr PTS (periplasm) (GALTptspp)
   Galactitol [periplasm] + Phosphoenolpyruvate [cytosol] => Galactitol 1-phosphate [cytosol] + Pyruvate [cytosol]
   Genes: (k141_169_1 and k141_207_1 and k141_254_13 and k141_254_14) or (k141_169_1 and k141_169_2 and k141_207_1 and k141_254_13 and k141_254_14)
   MetaNetX MNXR100018

249. D-glucosamine transport via PEP:Pyr PTS (periplasm) (GAMptspp)
   D-Glucosamine [periplasm] + Phosphoenolpyruvate [cytosol] => D-Glucosamine 6-phosphate [cytosol] + Pyruvate [cytosol]
   Genes: (k141_254_13 and k141_41_124 and k141_41_125 and k141_41_126) or (k141_254_13 and k141_254_14 and k141_41_124 and k141_41_125 and k141_41_126)
   MetaNetX MNXR100034

250. D-glucose transport via PEP:Pyr PTS (periplasm) (GLCptspp)
   D-Glucose [periplasm] + Phosphoenolpyruvate [cytosol] => D-Glucose 6-phosphate [cytosol] + Pyruvate [cytosol]
   Genes: (k141_254_13 and k141_254_15) or (k141_195_43 and k141_254_13 and k141_254_15) or (k141_254_13 and k141_254_14 and k141_254_15) or (k141_195_43 and k141_254_13 and k141_254_14 and k141_254_15) or (k141_204_76 and k141_254_13 and k141_254_14 and k141_254_15) or (k141_254_13 and k141_41_124 and k141_41_125 and k141_41_126) or (k141_254_13 and k141_254_14 and k141_41_124 and k141_41_125 and k141_41_126)
   MetaNetX MNXR100237

251. Maltose transport via PEP:Pyr PTS (periplasm) (MALTptspp)
   Maltose [periplasm] + Phosphoenolpyruvate [cytosol] => Maltose 6'-phosphate [cytosol] + Pyruvate [cytosol]
   Genes: (k141_254_13 and k141_254_15) or (k141_254_13 and k141_254_14 and k141_254_15) or (k141_204_76 and k141_254_13 and k141_254_14 and k141_254_15)
   MetaNetX MNXR101363

252. 2-O-alpha-mannosyl-D-glycerate transport via PEP:Pyr PTS (periplasm) (MANGLYCptspp)
   2(alpha-D-Mannosyl)-D-glycerate [periplasm] + Phosphoenolpyruvate [cytosol] => 2(alpha-D-Mannosyl-6-phosphate)-D-glycerate [cytosol] + Pyruvate [cytosol]
   Genes: k141_122_23 and k141_254_13 and k141_254_14
   MetaNetX MNXR101394

253. D-mannose transport via PEP:Pyr PTS (periplasm) (MANptspp)
   D-Mannose [periplasm] + Phosphoenolpyruvate [cytosol] => D-Mannose 6-phosphate [cytosol] + Pyruvate [cytosol]
   Genes: (k141_254_13 and k141_41_124 and k141_41_125 and k141_41_126) or (k141_254_13 and k141_254_14 and k141_41_124 and k141_41_125 and k141_41_126)
   MetaNetX MNXR101401

254. Mannitol transport via PEP:Pyr PTS (periplasm) (MNLptspp)
   D-Mannitol [periplasm] + Phosphoenolpyruvate [cytosol] => D-Mannitol 1-phosphate [cytosol] + Pyruvate [cytosol]
   Genes: (k141_192_5 and k141_254_13) or (k141_192_5 and k141_254_13 and k141_254_14) or (k141_218_15 and k141_218_16 and k141_254_13 and k141_254_14) or (k141_254_13 and k141_254_14 and k141_43_42 and k141_43_43 and k141_43_44)
   MetaNetX MNXR101677

255. D-sorbitol transport via PEP:Pyr PTS (periplasm) (SBTptspp)
   Phosphoenolpyruvate [cytosol] + D-Sorbitol [periplasm] => Pyruvate [cytosol] + D-Sorbitol 6-phosphate [cytosol]
   Genes: k141_254_13 and k141_254_14 and k141_43_42 and k141_43_43 and k141_43_44
   MetaNetX MNXR104290

256. Sucrose transport via PEP:Pyr  (periplasm) (SUCptspp)
   Phosphoenolpyruvate [cytosol] + Sucrose [periplasm] => Pyruvate [cytosol] + Sucrose 6-phosphate [cytosol]
   Genes: k141_186_11 or (k141_254_13 and k141_254_14 and k141_254_15) or (k141_254_13 and k141_254_14 and k141_254_15 and k141_254_26)
   MetaNetX MNXR104643

257. D Tagatose transport via PEPPyr PTS periplasm (TAGptspp)
   Phosphoenolpyruvate [cytosol] + D-Tagatose [periplasm] => Pyruvate [cytosol] + D-Tagatose-1-phosphate [cytosol]
   Genes: k141_122_21 and k141_122_23 and k141_254_14
   MetaNetX MNXR104711

258. Trehalose transport via PEP:Pyr PTS (periplasm) (TREptspp), EC 2.7.1.69
   Phosphoenolpyruvate [cytosol] + Trehalose [periplasm] => Pyruvate [cytosol] + Alpha,alpha'-Trehalose 6-phosphate [cytosol]
   Genes: k141_238_3 or (k141_186_11 and k141_254_13 and k141_254_15) or (k141_254_13 and k141_254_14 and k141_254_15) or (k141_186_11 and k141_254_13 and k141_254_14 and k141_254_15)
   MetaNetX MNXR104931

259. Phosphatidylglycerol transport via ABC system (n-C12:0, periplasm) (PG120abcpp)
   ATP [cytosol] + H2O [cytosol] + Phosphatidylglycerol (didodecanoyl, n-C12:0) [cytosol] => ADP [cytosol] + H+ [cytosol] + Phosphatidylglycerol (didodecanoyl, n-C12:0) [periplasm] + Phosphate [cytosol]
   Genes: k141_16_6
   MetaNetX MNXR102516

260. Phosphatidylglycerol transport via ABC system (n-C14:0, periplasm) (PG140abcpp)
   ATP [cytosol] + H2O [cytosol] + Phosphatidylglycerol (ditetradecanoyl, n-C14:0) [cytosol] => ADP [cytosol] + H+ [cytosol] + Phosphatidylglycerol (ditetradecanoyl, n-C14:0) [periplasm] + Phosphate [cytosol]
   Genes: k141_16_6
   MetaNetX MNXR102517

261. Phosphatidylglycerol transport via ABC system (n-C14:1, periplasm) (PG141abcpp)
   ATP [cytosol] + H2O [cytosol] + Phosphatidylglycerol (ditetradec-7-enoyl, n-C14:1) [cytosol] => ADP [cytosol] + H+ [cytosol] + Phosphatidylglycerol (ditetradec-7-enoyl, n-C14:1) [periplasm] + Phosphate [cytosol]
   Genes: k141_16_6
   MetaNetX MNXR102518

262. Phosphatidylglycerol transport via ABC system (n-C16:0, periplasm) (PG160abcpp)
   ATP [cytosol] + H2O [cytosol] + Phosphatidylglycerol (dihexadecanoyl, n-C16:0) [cytosol] => ADP [cytosol] + H+ [cytosol] + Phosphatidylglycerol (dihexadecanoyl, n-C16:0) [periplasm] + Phosphate [cytosol]
   Genes: k141_16_6
   MetaNetX MNXR102519

263. Phosphatidylglycerol transport via ABC system (n-C16:1, periplasm) (PG161abcpp)
   ATP [cytosol] + H2O [cytosol] + Phosphatidylglycerol (dihexadec-9-enoyl, n-C16:1) [cytosol] => ADP [cytosol] + H+ [cytosol] + Phosphatidylglycerol (dihexadec-9-enoyl, n-C16:1) [periplasm] + Phosphate [cytosol]
   Genes: k141_16_6
   MetaNetX MNXR102520

264. Phosphatidylglycerol transport via ABC system (n-C18:0, periplasm) (PG180abcpp)
   ATP [cytosol] + H2O [cytosol] + Phosphatidylglycerol (dioctadecanoyl, n-C18:0) [cytosol] => ADP [cytosol] + H+ [cytosol] + Phosphatidylglycerol (dioctadecanoyl, n-C18:0) [periplasm] + Phosphate [cytosol]
   Genes: k141_16_6
   MetaNetX MNXR102521

265. Phosphatidylglycerol transport via ABC system (n-C18:1, periplasm) (PG181abcpp)
   ATP [cytosol] + H2O [cytosol] + Phosphatidylglycerol (dioctadec-11-enoyl, n-C18:1) [cytosol] => ADP [cytosol] + H+ [cytosol] + Phosphatidylglycerol (dioctadec-11-enoyl, n-C18:1) [periplasm] + Phosphate [cytosol]
   Genes: k141_16_6
   MetaNetX MNXR102524

266. Phosphatidylglycerophosphate transport via ABC system (n-C12:0, periplasm) (PGP120abcpp)
   ATP [cytosol] + H2O [cytosol] + Phosphatidylglycerophosphate (didodecanoyl, n-C12:0) [cytosol] => ADP [cytosol] + H+ [cytosol] + Phosphatidylglycerophosphate (didodecanoyl, n-C12:0) [periplasm] + Phosphate [cytosol]
   Genes: k141_16_6
   MetaNetX MNXR102550

267. Phosphatidylglycerophosphate transport via ABC system (n-C14:0, periplasm) (PGP140abcpp)
   ATP [cytosol] + H2O [cytosol] + Phosphatidylglycerophosphate (ditetradecanoyl, n-C14:0) [cytosol] => ADP [cytosol] + H+ [cytosol] + Phosphatidylglycerophosphate (ditetradecanoyl, n-C14:0) [periplasm] + Phosphate [cytosol]
   Genes: k141_16_6
   MetaNetX MNXR102551

268. Phosphatidylglycerophosphate transport via ABC system (n-C14:1, periplasm) (PGP141abcpp)
   ATP [cytosol] + H2O [cytosol] + Phosphatidylglycerophosphate (ditetradec-7-enoyl, n-C14:1) [cytosol] => ADP [cytosol] + H+ [cytosol] + Phosphatidylglycerophosphate (ditetradec-7-enoyl, n-C14:1) [periplasm] + Phosphate [cytosol]
   Genes: k141_16_6
   MetaNetX MNXR102552